KG12 (YunliEricHsieh/IMIC): Reactions with no subsystem
Organism: an organism or community that the file does not name
98 reactions and 146 genes.

- CO2 + Acetyl-CoA + H+ + Reducedferredoxin <=> CoA + Pyruvate + Oxidizedferredoxin in the cytosol. pyruvate ferredoxin oxidoreductase (EC 1.2.7.1), encoded by gene-HLV32_RS10240.
- Pyruvate + UTP => UDP + Phosphoenolpyruvate + H+ in the cytosol. UTP:pyruvate 2-O-phosphotransferase (EC 2.7.1.40), encoded by gene-HLV32_RS08965.
- Pyruvate + CTP => Phosphoenolpyruvate + H+ + CDP in the cytosol. CTP:pyruvate 2-O-phosphotransferase (EC 2.7.1.40), encoded by gene-HLV32_RS08965.
- 2 H+ + 2 Reducedferredoxin <=> 2 Oxidizedferredoxin + H2 in the cytosol. hydrogen:ferredoxin oxidoreductase (EC 1.12.99.-, 1.12.7.2), encoded by gene-HLV32_RS00930 or gene-HLV32_RS08710 or gene-HLV32_RS08705.
- 24 CDPglycerol + Diglucosyl-1,2 diisohexadecanoylglycerol <=> 24 CMP + 24 H+ + Isohexadecanoyllipoteichoic acid (n=24), linked, unsubstituted in the cytosol. isohexadecanoyl-lipoteichoic acid synthesis (n=24), linked, unsubstituted (EC 2.7.8.12), encoded by gene-HLV32_RS05895 and gene-HLV32_RS05930.
- 24 UDP-N-acetylglucosamine + Isohexadecanoyllipoteichoic acid (n=24), linked, unsubstituted <=> 24 UDP + Isohexadecanoyllipoteichoic acid (n=24), linked, N-acetyl-D-glucosamine in the cytosol. isohexadecanoyl-lipoteichoic acid synthesis (n=24), linked, N-acetylglucosamine substituted (EC 2.7.8.-), encoded by gene-HLV32_RS00180.
- CoA + Myristoyl-ACP <=> Myristoyl-CoA + ACP in the cytosol. [Acyl-carrier-protein] acetyltransferase, encoded by gene-HLV32_RS11160.
- CoA + H+ + Octodecanoyl-ACP <=> strcoa + ACP in the cytosol. stearyl-ACP:[acyl-carrier-protein] transferase (EC 2.3.1.3), encoded by gene-HLV32_RS11160 or gene-HLV32_RS11400.
- 0.00280616 Fe2+ + 0.00280616 Mn2+ + 0.0114405 dGTP + 0.00280616 Cu2+ + 0.352233 L-Valine + 0.00280616 Ubiquinone-8 + 0.0761465 L-Cysteine + 0.00280616 K+ + 35.5403 H2O + RNA transcription + 0.00280616 Ca2+ + 0.00280616 FAD + 0.00280616 CoA + 0.00280616 Riboflavin + 0.0311453 phosphatidylethanolamine dioctadecanoyl + 0.00280616 Siroheme + 0.0792636 L-Histidine + 0.00280616 Menaquinone 8 + 0.00280616 Putrescine + 0.135407 GTP + 0.0841036 CTP + 0.00280616 5-Methyltetrahydrofolate + 0.200831 L-Asparagine + 0.00280616 BIOT + 40.1102 ATP + 0.00280616 2-Demethylmenaquinone 8 + 0.0250106 Bactoprenyl diphosphate + 0.00280616 FMN + 0.00280616 Pyridoxal phosphate + 0.00280616 Spermidine + 0.246697 L-Arginine + 0.0472019 L-Tryptophan + 0.00280616 Zn2+ + 0.00280616 S-Adenosyl-L-methionine + 0.00280616 Sulfate + 0.184355 L-Proline + 0.00280616 10-Formyltetrahydrofolate + 0.00280616 Calomide + 0.0250106 Peptidoglycan polymer (n subunits) + 0.154519 L-Phenylalanine + 0.0908319 UTP + 0.00280616 Tetrahydrofolate + 0.0206056 dATP + 0.00280616 fe3 + 0.179456 L-Serine + 0.00280616 Co2+ + 0.200831 L-Aspartate + 0.00280616 Cl- + 0.00280616 Mg + 0.00280616 TPP + 0.375389 L-Leucine + 0.0206056 TTP + 0.211073 L-Threonine + 0.00280616 UDP-N-acetylglucosamine + 0.0114405 dCTP + 0.127801 L-Methionine + DNA replication + 0.241799 L-Isoleucine + Protein biosynthesis + 0.219088 L-Glutamine + 0.00280616 Heme + 0.0311453 Phosphatidylglycerol dioctadecanoyl + 0.00280616 GSH + 0.285438 L-Lysine + 0.0250106 core oligosaccharide lipid A + 0.0311453 Stearoylcardiolipin (B. subtilis) + 0.00280616 NADP + 0.00280616 NAD + 0.427934 L-Alanine + 0.50987 Glycine + 0.219088 L-Glutamate + 0.00280616 ACP + 0.120677 L-Tyrosine => Biomass + 0.48461 PPi + 0.00280616 Cobinamide + 39.9972 Phosphate + 0.00280616 apo-ACP + 40 ADP + 40 H+ + 0.00280616 Dimethylbenzimidazole + 0.0250106 Peptidoglycan polymer (n-1 subunits) in the cytosol. GramNegativeBiomass auto biomass, no gene assigned.
- Prenol-45n teichoic acid-glucose substituted + Peptidoglycan polymer (n-1 subunits) <=> H+ + Undecaprenylphosphate + glycerol teichoic acid (n=45), linked, glucose substituted in the cytosol. Teichoic acid (glucose substituted) export (EC 3.6.3.40), encoded by gene-HLV32_RS05795 and gene-HLV32_RS05800.
- Prenol-45n teichoic acid + Peptidoglycan polymer (n-1 subunits) <=> H+ + Undecaprenylphosphate + glycerol teichoic acid (n=45), linked, unsubstituted in the cytosol. Teichoic acid (unsubstituted) export (EC 3.6.3.40), encoded by gene-HLV32_RS05795 and gene-HLV32_RS05800.
- Prenol-45n teichoic acid-alanine substituted + Peptidoglycan polymer (n-1 subunits) <=> H+ + Undecaprenylphosphate + glycerol teichoic acid (n=45), linked, D-ala substituted in the cytosol. Teichoic acid (D-alanine substituted) export (EC 3.6.3.40), encoded by gene-HLV32_RS05795 and gene-HLV32_RS05800.
- Undecaprenyl-diphospho-N-acetylmuramoyl--N-acetylglucosamine-L-ala-D-glu-meso-2-6-diaminopimeloyl-D-ala-D-ala + Peptidoglycan polymer (n-1 subunits) <=> Bactoprenyl diphosphate + Peptidoglycan polymer (n subunits) in the cytosol. Peptidoglycan subunit synthesis, encoded by gene-HLV32_RS02905 and gene-HLV32_RS09700 and gene-HLV32_RS07630.
- => DNA replication in the cytosol. DNA replication, encoded by gene-HLV32_RS04665 or (gene-HLV32_RS02455 and gene-HLV32_RS02470 and gene-HLV32_RS04425 and gene-HLV32_RS02750 and gene-HLV32_RS00520 and gene-HLV32_RS04480 and gene-HLV32_RS04420 and gene-HLV32_RS01105 and gene-HLV32_RS01340 and gene-HLV32_RS08975 and gene-HLV32_RS02485 and gene-HLV32_RS05670 and gene-HLV32_RS02450 and gene-HLV32_RS00495 and gene-HLV32_RS02475).
- S-Adenosyl-L-methionine + Tetrahydropteroyltri-L-glutamate => S-Adenosyl-homocysteine + H+ + 5-Methyltetrahydropteroyltri-L-glutamate in the cytosol. Methyltransferase (EC 2.1.1.-), encoded by gene-HLV32_RS02265.
- ATP + 1,2-Dianteisoheptadecanoyl-sn-glycerol <=> ADP + 1,2-dianteisoheptadecanoyl-sn-glycerol 3-phosphate in the cytosol. anteisoheptadecanoyl-Diacylglycerol kinase (EC 2.7.1.107), encoded by gene-HLV32_RS06230.
- CTP + 1,2-dianteisoheptadecanoyl-sn-glycerol 3-phosphate => PPi + H+ + CDP-1,2-dianteisoheptadecanoylglycerol in the cytosol. anteisoheptadecanoyl-phosphatidate cytidylyltransferase (EC 2.7.7.41), encoded by gene-HLV32_RS04650.
- H2O + Gly-Phe <=> Glycine + L-Phenylalanine in the cytosol. Gly-Phe aminopeptidase (EC 3.4.11.2), encoded by gene-HLV32_RS00190 or gene-HLV32_RS07545 or gene-HLV32_RS00360 or gene-HLV32_RS07545.
- H2O + L-alanylglycine <=> Glycine + L-Alanine in the cytosol. aminopeptidase (EC 3.4.13.18), encoded by gene-HLV32_RS00190 or gene-HLV32_RS07545 or gene-HLV32_RS00360 or gene-HLV32_RS07545.
- H2O + Gly-Tyr <=> Glycine + L-Tyrosine in the cytosol. Gly-Try aminopeptidase (EC 3.4.11.2), encoded by gene-HLV32_RS00190 or gene-HLV32_RS07545 or gene-HLV32_RS00360 or gene-HLV32_RS07545.
- H2O + Gly-Gln <=> Glycine + L-Glutamine in the cytosol. aminopeptidase (EC 3.4.13.18), encoded by gene-HLV32_RS00190 or gene-HLV32_RS07545 or gene-HLV32_RS00360 or gene-HLV32_RS07545.
- H2O + Gly-Cys <=> Glycine + L-Cysteine in the cytosol. Gly-Cys aminopeptidase (EC 3.4.11.2), encoded by gene-HLV32_RS00190 or gene-HLV32_RS07545 or gene-HLV32_RS00360 or gene-HLV32_RS07545.
- H2O + Gly-Leu <=> Glycine + L-Leucine in the cytosol. Gly-Leu aminopeptidase (EC 3.4.11.2), encoded by gene-HLV32_RS00190 or gene-HLV32_RS07545 or gene-HLV32_RS00360 or gene-HLV32_RS07545.
- H2O + Gly-Met <=> Glycine + L-Methionine in the cytosol. aminopeptidase (EC 3.4.13.18), encoded by gene-HLV32_RS00190 or gene-HLV32_RS07545 or gene-HLV32_RS00360 or gene-HLV32_RS07545.
- H2O + gly-asn-L <=> Glycine + L-Asparagine in the cytosol. methionyl aminopeptidase, encoded by gene-HLV32_RS00190 or gene-HLV32_RS07545 or gene-HLV32_RS00360 or gene-HLV32_RS07545.
- H2O + H+ + met-L-ala-L <=> L-Alanine + L-Methionine in the cytosol. methionyl aminopeptidase, encoded by gene-HLV32_RS00190 or gene-HLV32_RS07545 or gene-HLV32_RS00360 or gene-HLV32_RS07545.
- H2O + ala-L-Thr-L <=> L-Alanine + L-Threonine in the cytosol. methionyl aminopeptidase, encoded by gene-HLV32_RS00190 or gene-HLV32_RS07545 or gene-HLV32_RS00360 or gene-HLV32_RS07545.
- H2O + Ala-Gln <=> L-Alanine + L-Glutamine in the cytosol. aminopeptidase (EC 3.4.13.18), encoded by gene-HLV32_RS00190 or gene-HLV32_RS07545 or gene-HLV32_RS00360 or gene-HLV32_RS07545.
- H2O + ala-L-glu-L <=> L-Glutamate + L-Alanine in the cytosol. methionyl aminopeptidase, encoded by gene-HLV32_RS00190 or gene-HLV32_RS07545 or gene-HLV32_RS00360 or gene-HLV32_RS07545.
- H2O + ala-L-asp-L <=> L-Alanine + L-Aspartate in the cytosol. aminopeptidase (EC 3.4.13.18), encoded by gene-HLV32_RS00190 or gene-HLV32_RS07545 or gene-HLV32_RS00360 or gene-HLV32_RS07545.
- H2O + Ala-His <=> L-Alanine + L-Histidine in the cytosol. aminopeptidase (EC 3.4.13.18), encoded by gene-HLV32_RS00190 or gene-HLV32_RS07545 or gene-HLV32_RS00360 or gene-HLV32_RS07545.
- NADH + H+ + 6-methyl-trans-oct-2-enoyl-ACP => NAD + 6-methyl-octanoyl-ACP in the cytosol. 6-methyl-trans-oct-2-enoyl-ACP:NAD+ oxidoreductase (A-specific) (EC 1.3.1.0), encoded by gene-HLV32_RS02995.
- 5-methyl-3-hydroxy-hexanoyl-ACP <=> H2O + 5-methyl-trans-hex-2-enoyl-ACP in the cytosol. 5-methyl-3-hydroxy-hexanoyl-ACP hydro-lyase (EC 4.2.1.0), encoded by gene-HLV32_RS11140 and gene-HLV32_RS02990.
- NADH + H+ + 5-methyl-trans-hex-2-enoyl-ACP => NAD + 5-methyl-hexanoyl-ACP in the cytosol. 5-methyl-trans-hex-2-enoyl-ACP:NAD+ oxidoreductase (A-specific) (EC 1.3.1.0), encoded by gene-HLV32_RS02995.
- H2O + 30 UDP-glucose + 30 UDP-N-acetyl-D-galactosamine <=> 30 UDP + 30 H+ + 30 UMP + tcam in the cytosol. TECA4S, encoded by gene-HLV32_RS05920 and gene-HLV32_RS05925.
- 7-methyl-3-hydroxy-octanoyl-ACP <=> H2O + 7-methyl-trans-oct-2-enoyl-ACP in the cytosol. 7-methyl-3-hydroxy-octanoyl-ACP hydro-lyase (EC 4.2.1.0), encoded by gene-HLV32_RS11140 and gene-HLV32_RS02990.
- NADH + H+ + 7-methyl-trans-oct-2-enoyl-ACP => NAD + 7-methyl-octanoyl-ACP in the cytosol. 7-methyl-trans-oct-2-enoyl-ACP:NAD+ oxidoreductase (A-specific) (EC 1.3.1.0), encoded by gene-HLV32_RS02995.
- NADH + H+ + 12-methyl-trans-tetra-dec-2-enoyl-ACP => NAD + 12-methyl-tetra-decanoyl-ACP in the cytosol. 12-methyl-trans-tetra-dec-2-enoyl-ACP:NAD+ oxidoreductase (A-specific) (EC 1.3.1.0), encoded by gene-HLV32_RS02995.
- NAD + TTP => NADP + H+ + dTDP in the cytosol. NAD kinase (dTTP) (EC 2.7.1.23), encoded by gene-HLV32_RS00635.
- H2O + gly-pro-L => Glycine + L-Proline in the cytosol. methionyl aminopeptidase, encoded by gene-HLV32_RS00190 or gene-HLV32_RS07545 or gene-HLV32_RS00360 or gene-HLV32_RS07545.
- ATP + 1,2-Diisopentadecanoyl-sn-glycerol <=> ADP + 1,2-diisopentadecanoyl-sn-glycerol 3-phosphate in the cytosol. isopentadecanoyl-Diacylglycerol kinase (EC 2.7.1.107), encoded by gene-HLV32_RS06230.
- CTP + 1,2-diisopentadecanoyl-sn-glycerol 3-phosphate => PPi + H+ + CDP-1,2-diisopentadecanoylglycerol in the cytosol. isopentadecanoyl-phosphatidate cytidylyltransferase (EC 2.7.7.41), encoded by gene-HLV32_RS04650.
- NADH + H+ + 8-methyl-trans-dec-2-enoyl-ACP => NAD + 8-methyl-decanoyl-ACP in the cytosol. 8-methyl-trans-dec-2-enoyl-ACP:NAD+ oxidoreductase (A-specific) (EC 1.3.1.0), encoded by gene-HLV32_RS02995.
- NADH + H+ + 14-methyl-trans-pentadec-2-enoyl-ACP => NAD + 14-methyl-pentadecanoyl-ACP in the cytosol. 14-methyl-trans-pentadec-2-enoyl-ACP:NAD+ oxidoreductase (A-specific) (EC 1.3.1.0), encoded by gene-HLV32_RS02995.
- NADH + H+ + 13-methyl-trans-tetra-dec-2-enoyl-ACP => NAD + 13-methyl-tetra-decanoyl-ACP in the cytosol. 13-methyl-trans-tetra-dec-2-enoyl-ACP:NAD+ oxidoreductase (A-specific) (EC 1.3.1.0), encoded by gene-HLV32_RS02995.
- 24 CDPglycerol + Diglucosyl-1,2 diisoheptadecanoylglycerol <=> 24 CMP + 24 H+ + Isoheptadecanoyllipoteichoic acid (n=24), linked, unsubstituted in the cytosol. isoheptadecanoyl-lipoteichoic acid synthesis (n=24), linked, unsubstituted (EC 2.7.8.12), encoded by gene-HLV32_RS05895 and gene-HLV32_RS05930.
- Acetyl-CoA + Carboxybiotin-carboxyl-carrier protein => Malonyl-CoA + Holo-[carboxylase] in the cytosol. Acetyl-CoA:carbon-dioxide ligase (ADP-forming) (EC 6.4.1.2), encoded by gene-HLV32_RS11125 and gene-HLV32_RS11130.
- NADH + H+ + 10-methyl-trans-undec-2-enoyl-ACP => NAD + 10-methyl-undecanoyl-ACP in the cytosol. 10-methyl-trans-undec-2-enoyl-ACP:NAD+ oxidoreductase (A-specific) (EC 1.3.1.0), encoded by gene-HLV32_RS02995.
- NADH + H+ + 6-methyl-trans-hept-2-enoyl-ACP => NAD + 6-methyl-heptanoyl-ACP in the cytosol. 6-methyl-trans-hept-2-enoyl-ACP:NAD+ oxidoreductase (A-specific) (EC 1.3.1.0), encoded by gene-HLV32_RS02995.
- 24 CDPglycerol + Diglucosyl-1,2 distearoylglycerol <=> 24 CMP + 24 H+ + Stearoyllipoteichoic acid (n=24), linked, unsubstituted in the cytosol. stearoyl-lipoteichoic acid synthesis (n=24), linked, unsubstituted (EC 2.7.8.12), encoded by gene-HLV32_RS05895 and gene-HLV32_RS05930.
- 24 UDP-N-acetylglucosamine + Stearoyllipoteichoic acid (n=24), linked, unsubstituted <=> 24 UDP + Stearoyllipoteichoic acid (n=24), linked, N-acetyl-D-glucosamine in the cytosol. stearoyl-lipoteichoic acid synthesis (n=24), linked, N-acetylglucosamine substituted (EC 2.7.8.-), encoded by gene-HLV32_RS00180.
- 11-methyl-3-hydroxy-dodecanoyl-ACP <=> H2O + 11-methyl-trans-dodec-2-enoyl-ACP in the cytosol. 11-methyl-3-hydroxy-dodecanoyl-ACP hydro-lyase (EC 4.2.1.0), encoded by gene-HLV32_RS11140 and gene-HLV32_RS02990.
- NADH + H+ + 11-methyl-trans-dodec-2-enoyl-ACP => NAD + 11-methyl-dodecanoyl-ACP in the cytosol. 11-methyl-trans-dodec-2-enoyl-ACP:NAD+ oxidoreductase (A-specific) (EC 1.3.1.0), encoded by gene-HLV32_RS02995.
- => RNA transcription in the cytosol. RNA transcription, encoded by gene-HLV32_RS02850 and gene-HLV32_RS08905 and gene-HLV32_RS04390 and gene-HLV32_RS02440 and gene-HLV32_RS08900 and gene-HLV32_RS03215 and gene-HLV32_RS04915 and gene-HLV32_RS04790 and gene-HLV32_RS02845.
- 14-methyl-3-hydroxy-hexa-decanoyl-ACP <=> H2O + 14-methyl-trans-hexa-dec-2-enoyl-ACP in the cytosol. 14-methyl-3-hydroxy-hexa-decanoyl-ACP hydro-lyase (EC 4.2.1.0), encoded by gene-HLV32_RS11140 and gene-HLV32_RS02990.
- NADH + H+ + 14-methyl-trans-hexa-dec-2-enoyl-ACP => NAD + 14-methyl-hexa-decanoyl-ACP in the cytosol. 14-methyl-trans-hexa-dec-2-enoyl-ACP:NAD+ oxidoreductase (A-specific) (EC 1.3.1.0), encoded by gene-HLV32_RS02995.
- H2O + NAD + Aminoacetaldehyde => NADH + Glycine + 2 H+ in the cytosol. aldehyde dehydrogenase (aminoacetaldehyde, NAD), encoded by gene-HLV32_RS12980 and gene-HLV32_RS12975.
- H2O + Ala-Leu => L-Alanine + L-Leucine in the cytosol. aminopeptidase (EC 3.4.13.18), encoded by gene-HLV32_RS00190 or gene-HLV32_RS07545 or gene-HLV32_RS00360 or gene-HLV32_RS07545.
- 24 CDPglycerol + Diglucosyl-1,2 diisotetradecanoylglycerol <=> 24 CMP + 24 H+ + Isotetradecanoyllipoteichoic acid (n=24), linked, unsubstituted in the cytosol. isotetradecanoyl-lipoteichoic acid synthesis (n=24), linked, unsubstituted (EC 2.7.8.12), encoded by gene-HLV32_RS05895 and gene-HLV32_RS05930.
- 24 UDP-N-acetylglucosamine + Isotetradecanoyllipoteichoic acid (n=24), linked, unsubstituted <=> 24 UDP + Isotetradecanoyllipoteichoic acid (n=24), linked, N-acetyl-D-glucosamine in the cytosol. isotetradecanoyl-lipoteichoic acid synthesis (n=24), linked, N-acetylglucosamine substituted (EC 2.7.8.-), encoded by gene-HLV32_RS00180.
- 15-methyl-3-hydroxy-hexa-decanoyl-ACP <=> H2O + 15-methyl-trans-hexa-dec-2-enoyl-ACP in the cytosol. 15-methyl-3-hydroxy-hexa-decanoyl-ACP hydro-lyase (EC 4.2.1.0), encoded by gene-HLV32_RS11140 and gene-HLV32_RS02990.
- NADH + H+ + 15-methyl-trans-hexa-dec-2-enoyl-ACP => NAD + 15-methyl-hexa-decanoyl-ACP in the cytosol. 15-methyl-trans-hexa-dec-2-enoyl-ACP:NAD+ oxidoreductase (A-specific) (EC 1.3.1.0), encoded by gene-HLV32_RS02995.
- => Protein biosynthesis in the cytosol. Protein biosynthesis, encoded by (gene-HLV32_RS05050 and gene-HLV32_RS09665 and gene-HLV32_RS11915 and gene-HLV32_RS04985 and gene-HLV32_RS05505 and gene-HLV32_RS11230 and gene-HLV32_RS05180 and gene-HLV32_RS07185 and gene-HLV32_RS04960 and gene-HLV32_RS04095 and gene-HLV32_RS04930 and gene-HLV32_RS01275 and gene-HLV32_RS07625 and gene-HLV32_RS06215 and gene-HLV32_RS08955 and gene-HLV32_RS07225 and gene-HLV32_RS01265 and gene-HLV32_RS04205 and gene-HLV32_RS04955 and gene-HLV32_RS05005 and gene-HLV32_RS00550 and gene-HLV32_RS04625 and gene-HLV32_RS00545 and gene-HLV32_RS03050 and gene-HLV32_RS05000 and gene-HLV32_RS04990 and gene-HLV32_RS05015 and gene-HLV32_RS06210 and gene-HLV32_RS02755 and gene-HLV32_RS04925 and gene-HLV32_RS05035 and gene-HLV32_RS04980 and gene-HLV32_RS00575 and gene-HLV32_RS02480 and gene-HLV32_RS00425 and gene-HLV32_RS02445 and gene-HLV32_RS05085 and gene-HLV32_RS07375 and gene-HLV32_RS00415 and gene-HLV32_RS10570 and gene-HLV32_RS01270 and gene-HLV32_RS02570 and gene-HLV32_RS04920 and gene-HLV32_RS02490 and gene-HLV32_RS05965 and gene-HLV32_RS05025 and gene-HLV32_RS07380 and gene-HLV32_RS08640 and gene-HLV32_RS03225 and gene-HLV32_RS01345 and gene-HLV32_RS04705 and gene-HLV32_RS05010 and gene-HLV32_RS04525 and gene-HLV32_RS11580 and gene-HLV32_RS04820 and gene-HLV32_RS05045 and gene-HLV32_RS05020 and gene-HLV32_RS06310 and gene-HLV32_RS04950 and gene-HLV32_RS02500 and gene-HLV32_RS05040 and gene-HLV32_RS02565 and gene-HLV32_RS00220 and gene-HLV32_RS06255 and gene-HLV32_RS11785 and gene-HLV32_RS03055 and gene-HLV32_RS04975 and gene-HLV32_RS00125 and gene-HLV32_RS05080 and gene-HLV32_RS11920 and gene-HLV32_RS06315 and gene-HLV32_RS11225) or gene-HLV32_RS10590 or gene-HLV32_RS06475 or gene-HLV32_RS00540.
- ATP + 1,2-Diisohexadecanoyl-sn-glycerol => ADP + 1,2-diisohexadecanoyl-sn-glycerol 3-phosphate in the cytosol. isohexadecanoyl-Diacylglycerol kinase (EC 2.7.1.107), encoded by gene-HLV32_RS06230.
- CTP + 1,2-diisohexadecanoyl-sn-glycerol 3-phosphate => PPi + H+ + CDP-1,2-diisohexadecanoylglycerol in the cytosol. isohexadecanoyl-phosphatidate cytidylyltransferase (EC 2.7.7.41), encoded by gene-HLV32_RS04650.
- ATP + 1,2-Diisoheptadecanoyl-sn-glycerol <=> ADP + 1,2-diisoheptadecanoyl-sn-glycerol 3-phosphate in the cytosol. isoheptadecanoyl-Diacylglycerol kinase (EC 2.7.1.107), encoded by gene-HLV32_RS06230.
- CTP + 1,2-diisoheptadecanoyl-sn-glycerol 3-phosphate => PPi + H+ + CDP-1,2-diisoheptadecanoylglycerol in the cytosol. isoheptadecanoyl-phosphatidate cytidylyltransferase (EC 2.7.7.41), encoded by gene-HLV32_RS04650.
- 10-methyl-3-hydroxy-dodecanoyl-ACP <=> H2O + 10-methyl-trans-dodec-2-enoyl-ACP in the cytosol. 10-methyl-3-hydroxy-dodecanoyl-ACP hydro-lyase (EC 4.2.1.0), encoded by gene-HLV32_RS11140 and gene-HLV32_RS02990.
- NADH + H+ + 10-methyl-trans-dodec-2-enoyl-ACP => NAD + 10-methyl-dodecanoyl-ACP in the cytosol. 10-methyl-trans-dodec-2-enoyl-ACP:NAD+ oxidoreductase (A-specific) (EC 1.3.1.0), encoded by gene-HLV32_RS02995.
- hexadecanoyl-acp + Malonyl-acyl-carrierprotein- => CO2 + ACP + 3-Oxooctodecanoyl-ACP in the cytosol. 3-Oxooctodecanoyl-ACP:malonyl-[acyl-carrier-protein] C-acyltransferase (decarboxylating) (EC 2.3.1.0), encoded by gene-HLV32_RS11150.
- NADPH + H+ + 3-Oxooctodecanoyl-ACP <=> NADP + 3-Hydroxyoctodecanoyl-ACP in the cytosol. 3-Hydroxyoctodecanoyl-ACP:NADP+ oxidoreductase (EC 1.1.1.0), encoded by gene-HLV32_RS11155.
- 3-Hydroxyoctodecanoyl-ACP <=> H2O + trans-Octodec-2-enoyl-ACP in the cytosol. trans-Octodec-2-enoyl-ACP hydro-lyase (EC 4.2.1.0), encoded by gene-HLV32_RS11140 and gene-HLV32_RS02990.
- H2O + 5-Hydroxyisourate => CO2 + H+ + (R)-Allantoin in the cytosol. rxn04132, no gene assigned.
- ATP + 1,2-Dianteisopentadecanoyl-sn-glycerol <=> ADP + 1,2-dianteisopentadecanoyl-sn-glycerol 3-phosphate in the cytosol. anteisopentadecanoyl-Diacylglycerol kinase (EC 2.7.1.107), encoded by gene-HLV32_RS06230.
- CTP + 1,2-dianteisopentadecanoyl-sn-glycerol 3-phosphate => PPi + H+ + CDP-1,2-dianteisopentadecanoylglycerol in the cytosol. anteisopentadecanoyl-phosphatidate cytidylyltransferase (EC 2.7.7.41), encoded by gene-HLV32_RS04650.
- 24 CDPglycerol + Diglucosyl-1,2 dianteisopentadecanoylglycerol <=> 24 CMP + 24 H+ + Anteisopentadecanoyllipoteichoic acid (n=24), linked, unsubstituted in the cytosol. anteisopentadecanoyl-lipoteichoic acid synthesis (n=24), linked, unsubstituted (EC 2.7.8.12), encoded by gene-HLV32_RS05895 and gene-HLV32_RS05930.
- 24 UDP-N-acetylglucosamine + Anteisopentadecanoyllipoteichoic acid (n=24), linked, unsubstituted <=> 24 UDP + Anteisopentadecanoyllipoteichoic acid (n=24), linked, N-acetyl-D-glucosamine in the cytosol. anteisopentadecanoyl-lipoteichoic acid synthesis (n=24), linked, N-acetylglucosamine substituted (EC 2.7.8.-), encoded by gene-HLV32_RS00180.
- 24 CDPglycerol + Diglucosyl-1,2 dianteisoheptadecanoylglycerol <=> 24 CMP + 24 H+ + Anteisoheptadecanoyllipoteichoic acid (n=24), linked, unsubstituted in the cytosol. anteisoheptadecanoyl-lipoteichoic acid synthesis (n=24), linked, unsubstituted (EC 2.7.8.12), encoded by gene-HLV32_RS05895 and gene-HLV32_RS05930.
- NADH + H+ + 9-methyl-trans-dec-2-enoyl-ACP => NAD + 9-methyl-decanoyl-ACP in the cytosol. 9-methyl-trans-dec-2-enoyl-ACP:NAD+ oxidoreductase (A-specific) (EC 1.3.1.0), encoded by gene-HLV32_RS02995.
- NADH + H+ + 4-methyl-trans-pent-2-enoyl-ACP => NAD + 4-methyl-pentanoyl-ACP in the cytosol. 4-methyl-trans-pent-2-enoyl-ACP:NAD+ oxidoreductase (A-specific) (EC 1.3.1.0), encoded by gene-HLV32_RS02995.
- NADH + H+ + 12-methyl-trans-tridec-2-enoyl-ACP => NAD + 12-methyl-tridecanoyl-ACP in the cytosol. 12-methyl-trans-tridec-2-enoyl-ACP:NAD+ oxidoreductase (A-specific) (EC 1.3.1.0), encoded by gene-HLV32_RS02995.
- H2O + trdox + Peptide-L-methionine <=> trdrd + Peptide-L-methionine (R)-S-oxide in the cytosol. peptide-methionine:thioredoxin-disulfide S-oxidoreductase (EC 1.8.4.12), encoded by gene-HLV32_RS08555.
- 24 CDPglycerol + Diglucosyl-1,2 diisopentadecanoylglycerol <=> 24 CMP + 24 H+ + Isopentadecanoyllipoteichoic acid (n=24), linked, unsubstituted in the cytosol. isopentadecanoyl-lipoteichoic acid synthesis (n=24), linked, unsubstituted (EC 2.7.8.12), encoded by gene-HLV32_RS05895 and gene-HLV32_RS05930.
- 24 UDP-N-acetylglucosamine + Isopentadecanoyllipoteichoic acid (n=24), linked, unsubstituted <=> 24 UDP + Isopentadecanoyllipoteichoic acid (n=24), linked, N-acetyl-D-glucosamine in the cytosol. isopentadecanoyl-lipoteichoic acid synthesis (n=24), linked, N-acetylglucosamine substituted (EC 2.7.8.-), encoded by gene-HLV32_RS00180.
- 4-methyl-3-hydroxy-hexanoyl-ACP <=> H2O + 4-methyl-trans-hex-2-enoyl-ACP in the cytosol. 4-methyl-3-hydroxy-hexanoyl-ACP hydro-lyase (EC 4.2.1.0), encoded by gene-HLV32_RS11140 and gene-HLV32_RS02990.
- NADH + H+ + 4-methyl-trans-hex-2-enoyl-ACP => NAD + 4-methyl-hexanoyl-ACP in the cytosol. 4-methyl-trans-hex-2-enoyl-ACP:NAD+ oxidoreductase (A-specific) (EC 1.3.1.0), encoded by gene-HLV32_RS02995.
- H2O + cellobiose 6-phoshate => D-Glucose + D-glucose-6-phosphate in the cytosol. 6-phospho-beta-D-glucosyl-(1->4)-D-glucose 6-phosphoglucohydrolase (EC 3.2.1.86), encoded by gene-HLV32_RS01995 and gene-HLV32_RS00525 and gene-HLV32_RS06910 and gene-HLV32_RS11840 and gene-HLV32_RS07935 and gene-HLV32_RS11835 and gene-HLV32_RS04315 and gene-HLV32_RS08205 and gene-HLV32_RS10980 and gene-HLV32_RS06300.
- NADH + H+ + 8-methyl-trans-non-2-enoyl-ACP => NAD + 8-methyl-nonanoyl-ACP in the cytosol. 8-methyl-trans-non-2-enoyl-ACP:NAD+ oxidoreductase (A-specific) (EC 1.3.1.0), encoded by gene-HLV32_RS02995.
- 24 CDPglycerol + Diglucosyl-1,2 dimyristoylglycerol <=> 24 CMP + 24 H+ + Myristoyllipoteichoic acid (n=24), linked, unsubstituted in the cytosol. myristoyl-lipoteichoic acid synthesis (n=24), linked, unsubstituted (EC 2.7.8.12), encoded by gene-HLV32_RS05895 and gene-HLV32_RS05930.
- 24 UDP-N-acetylglucosamine + Myristoyllipoteichoic acid (n=24), linked, unsubstituted <=> 24 UDP + Myristoyllipoteichoic acid (n=24), linked, N-acetyl-D-glucosamine in the cytosol. myristoyl-lipoteichoic acid synthesis (n=24), linked, N-acetylglucosamine substituted (EC 2.7.8.-), encoded by gene-HLV32_RS00180.
- 45 CDPglycerol + N-Acetyl-beta-D-mannosaminyl-1,4-N-acetyl-D- glucosaminyldiphosphoundecaprenol <=> 45 CMP + 45 H+ + Prenol-45n teichoic acid in the cytosol. CDP-glycerol:poly(glycerophosphate) glycerophosphotransferase (EC 2.7.8.12), encoded by gene-HLV32_RS05895 and gene-HLV32_RS05940 and gene-HLV32_RS05930.
- H2O + 5-Hydroxyisourate => CO2 + H+ + Allantoin in the cytosol. rxn04133, no gene assigned.
- 24 CDPglycerol + Diglucosyl-1,2 dipalmitoylglycerol <=> 24 CMP + 24 H+ + Palmitoyllipoteichoic acid (n=24), linked, unsubstituted in the cytosol. palmitoyl-lipoteichoic acid synthesis (n=24), linked, unsubstituted (EC 2.7.8.12), encoded by gene-HLV32_RS05895 and gene-HLV32_RS05930.
- 24 UDP-N-acetylglucosamine + Palmitoyllipoteichoic acid (n=24), linked, unsubstituted <=> 24 UDP + Palmitoyllipoteichoic acid (n=24), linked, N-acetyl-D-glucosamine in the cytosol. palmitoyl-lipoteichoic acid synthesis (n=24), linked, N-acetylglucosamine substituted (EC 2.7.8.-), encoded by gene-HLV32_RS00180.
- H2O + Cystathionine => NH3 + Pyruvate + Homocysteine in the cytosol. Cystathionine L-homocysteine-lyase (deaminating) (EC 4.4.1.8), encoded by gene-HLV32_RS11760.
- ATP + 1,2-Diisotetradecanoyl-sn-glycerol <=> ADP + 1,2-diisotetradecanoyl-sn-glycerol 3-phosphate in the cytosol. isotetradecanoyl-Diacylglycerol kinase (EC 2.7.1.107), encoded by gene-HLV32_RS06230.
- CTP + 1,2-diisotetradecanoyl-sn-glycerol 3-phosphate => PPi + H+ + CDP-1,2-diisotetradecanoylglycerol in the cytosol. isotetradecanoyl-phosphatidate cytidylyltransferase (EC 2.7.7.41), encoded by gene-HLV32_RS04650.
- NH3 + Glyoxalate => H2O + Iminoglycine in the cytosol. RXN-13329, no gene assigned.

Genes: gene-HLV32_RS10240, gene-HLV32_RS00930, gene-HLV32_RS08710, gene-HLV32_RS08705, gene-HLV32_RS02995, gene-HLV32_RS05895, gene-HLV32_RS05930, gene-HLV32_RS11160, gene-HLV32_RS04665, gene-HLV32_RS02455, gene-HLV32_RS02470, gene-HLV32_RS04425, gene-HLV32_RS02750, gene-HLV32_RS00520, gene-HLV32_RS04480, gene-HLV32_RS04420, gene-HLV32_RS01105, gene-HLV32_RS01340, gene-HLV32_RS08975, gene-HLV32_RS02485, gene-HLV32_RS05670, gene-HLV32_RS02450, gene-HLV32_RS00495, gene-HLV32_RS02475, gene-HLV32_RS04650, gene-HLV32_RS02265, gene-HLV32_RS06230, gene-HLV32_RS11400, gene-HLV32_RS00190, gene-HLV32_RS07545, gene-HLV32_RS00360, gene-HLV32_RS11140, gene-HLV32_RS02990, gene-HLV32_RS05920, gene-HLV32_RS05925, gene-HLV32_RS08965, gene-HLV32_RS00635, gene-HLV32_RS00180, gene-HLV32_RS11155, gene-HLV32_RS11125, gene-HLV32_RS11130, gene-HLV32_RS02850, gene-HLV32_RS08905, gene-HLV32_RS04390, gene-HLV32_RS02440, gene-HLV32_RS08900, gene-HLV32_RS03215, gene-HLV32_RS04915, gene-HLV32_RS04790, gene-HLV32_RS02845, gene-HLV32_RS12980, gene-HLV32_RS12975, gene-HLV32_RS05795, gene-HLV32_RS05800, gene-HLV32_RS05050, gene-HLV32_RS09665, gene-HLV32_RS11915, gene-HLV32_RS04985, gene-HLV32_RS05505, gene-HLV32_RS11230, gene-HLV32_RS05180, gene-HLV32_RS07185, gene-HLV32_RS04960, gene-HLV32_RS04095, gene-HLV32_RS04930, gene-HLV32_RS01275, gene-HLV32_RS07625, gene-HLV32_RS06215, gene-HLV32_RS08955, gene-HLV32_RS07225, gene-HLV32_RS01265, gene-HLV32_RS04205, gene-HLV32_RS04955, gene-HLV32_RS05005, gene-HLV32_RS00550, gene-HLV32_RS04625, gene-HLV32_RS00545, gene-HLV32_RS03050, gene-HLV32_RS05000, gene-HLV32_RS04990, gene-HLV32_RS05015, gene-HLV32_RS06210, gene-HLV32_RS02755, gene-HLV32_RS04925, gene-HLV32_RS05035, gene-HLV32_RS04980, gene-HLV32_RS00575, gene-HLV32_RS02480, gene-HLV32_RS00425, gene-HLV32_RS02445, gene-HLV32_RS05085, gene-HLV32_RS07375, gene-HLV32_RS00415, gene-HLV32_RS10570, gene-HLV32_RS01270, gene-HLV32_RS02570, gene-HLV32_RS04920, gene-HLV32_RS02490, gene-HLV32_RS05965, gene-HLV32_RS05025, gene-HLV32_RS07380, gene-HLV32_RS08640, gene-HLV32_RS03225, gene-HLV32_RS01345, gene-HLV32_RS04705, gene-HLV32_RS05010, gene-HLV32_RS04525, gene-HLV32_RS11580, gene-HLV32_RS04820, gene-HLV32_RS05045, gene-HLV32_RS05020, gene-HLV32_RS06310, gene-HLV32_RS04950, gene-HLV32_RS02500, gene-HLV32_RS05040, gene-HLV32_RS02565, gene-HLV32_RS00220, gene-HLV32_RS06255, gene-HLV32_RS11785, gene-HLV32_RS03055, gene-HLV32_RS04975, gene-HLV32_RS00125, gene-HLV32_RS05080, gene-HLV32_RS11920, gene-HLV32_RS06315, gene-HLV32_RS11225, gene-HLV32_RS10590, gene-HLV32_RS06475, gene-HLV32_RS00540, gene-HLV32_RS11150, gene-HLV32_RS08555, gene-HLV32_RS01995, gene-HLV32_RS00525, gene-HLV32_RS06910, gene-HLV32_RS11840, gene-HLV32_RS07935, gene-HLV32_RS11835, gene-HLV32_RS04315, gene-HLV32_RS08205, gene-HLV32_RS10980, gene-HLV32_RS06300, gene-HLV32_RS02905, gene-HLV32_RS09700, gene-HLV32_RS07630, gene-HLV32_RS05940, gene-HLV32_RS11760